Pyrimidine metabolism in Lactiplantibacillus plantarum JDM1
Subsystem of Lactobacillus plantarum JDM1 (Tjmoutinho/Lactobacillus), a genome-scale metabolic model of Lactiplantibacillus plantarum JDM1. It holds 42 reactions and 40 genes.
The model file names no subsystems; reactions are grouped by the subsystem or pathway that their identifiers have in BiGG, VMH, KEGG or MetaCyc, so a group may be only a fragment of its pathway.

reaction | equation | compartment | EC | gene rule | PMID
ATP:CMP phosphotransferase | ATP + CMP + H+ <-> ADP + CDP | cytosol | 2.7.4.14, 2.7.4.25 | 644042_._3_._peg_._1588 | -
2'-Deoxycytidine diphosphate:oxidized-thioredoxin 2'-oxidoreductase | CDP + trdrd -> H2O + dCDP + trdox | cytosol | 1.17.4.1 | 644042_._3_._peg_._2162 and 644042_._3_._peg_._561 and 644042_._3_._peg_._562 | -
ATP:dCDP phosphotransferase | ATP + dCDP <-> ADP + dCTP | cytosol | 2.7.4.6 | 644042_._3_._peg_._219 | -
ATP:dCMP phosphotransferase | ATP + H+ + dCMP <-> ADP + dCDP | cytosol | 2.7.4.14, 2.7.4.25 | 644042_._3_._peg_._1588 | -
NADPH:oxidized-thioredoxin oxidoreductase | NADPH + H+ + trdox <-> NADP + trdrd | cytosol | 1.6.4.5, 1.8.1.9 | 644042_._3_._peg_._2093 or 644042_._3_._peg_._628 | -
2'-Deoxyuridine 5'-triphosphate:oxydized-thioredoxin 2'-oxidoreductase | CTP + trdrd -> H2O + dCTP + trdox | cytosol | 1.17.4.2 | 644042_._3_._peg_._2371 | -
2'-Deoxyuridine 5'-triphosphate:oxydized-thioredoxin 2'-oxidoreductase | UTP + trdrd -> H2O + dUTP + trdox | cytosol | 1.17.4.2 | 644042_._3_._peg_._2371 | -
ATP:dUDP phosphotransferase | ATP + dUDP <-> ADP + dUTP | cytosol | 2.7.4.6 | 644042_._3_._peg_._219 | -
dUTP nucleotidohydrolase | H2O + dUTP -> PPi + 2 H+ + dUMP | cytosol | 3.6.1.19, 3.6.1.23 | 644042_._3_._peg_._537 or 644042_._3_._peg_._2744 | -
ATP:deoxyuridine 5'-phosphotransferase | ATP + Deoxyuridine <-> ADP + H+ + dUMP | cytosol | 2.7.1.21 | 644042_._3_._peg_._2001 or 644042_._3_._peg_._2002 | -
ATP:dUMP phosphotransferase | ATP + H+ + dUMP <-> ADP + dUDP | cytosol | 2.7.4.4, 2.7.4.9 | 644042_._3_._peg_._1358 | -
5,10-Methylenetetrahydrofolate:dUMP C-methyltransferase | 5-10-Methylenetetrahydrofolate + dUMP -> dTMP + Dihydrofolate | cytosol | 2.1.1.45 | 644042_._3_._peg_._1578 | -
ATP:thymidine 5'-phosphotransferase | ATP + Thymidine <-> ADP + H+ + dTMP | cytosol | 2.7.1.21 | 644042_._3_._peg_._2001 or 644042_._3_._peg_._2002 | -
ATP:dTMP phosphotransferase | ATP + H+ + dTMP <-> ADP + dTDP | cytosol | 2.7.4.12, 2.7.4.13, 2.7.4.9 | 644042_._3_._peg_._575 | -
ATP:dTDP phosphotransferase | ATP + dTDP <-> ADP + TTP | cytosol | 2.7.4.6 | 644042_._3_._peg_._219 | -
2'-Deoxyuridine 5'-diphosphate:oxidized-thioredoxin 2'-oxidoreductase | UDP + trdrd -> H2O + dUDP + trdox | cytosol | 1.17.4.1 | 644042_._3_._peg_._2162 and 644042_._3_._peg_._561 and 644042_._3_._peg_._562 | -
ATP:CDP phosphotransferase | ATP + CDP <-> ADP + CTP | cytosol | 2.7.4.6 | 644042_._3_._peg_._219 | -
UTP:ammonia ligase(ADP-forming) | ATP + NH3 + UTP <-> ADP + Phosphate + CTP + 2 H+ | cytosol | 6.3.4.2 | 644042_._3_._peg_._400 or 644042_._3_._peg_._640 | -
dCMP aminohydrolase | H2O + H+ + dCMP -> NH3 + dUMP | cytosol | 3.5.4.12 | 644042_._3_._peg_._1794 | -
Orotidine-5'-phosphate:diphosphate phospho-alpha-D-ribosyl-transferase | PRPP + Orotate -> PPi + H+ + Orotidylic acid | cytosol | 2.4.2.10 | 644042_._3_._peg_._2182 or 644042_._3_._peg_._2203 | -
orotidine-5'-phosphate carboxy-lyase (UMP-forming) | H+ + Orotidylic acid -> CO2 + UMP | cytosol | 4.1.1.23 | 644042_._3_._peg_._2183 | -
GTP:uridine 5'-phosphotransferase | GTP + Uridine <-> GDP + H+ + UMP | cytosol | 2.7.1.48 | 644042_._3_._peg_._1312 | -
ATP:UMP phosphotransferase | ATP + H+ + UMP <-> ADP + UDP | cytosol | 2.7.4.14, 2.7.4.22, 2.7.4.4 | 644042_._3_._peg_._869 or 644042_._3_._peg_._1358 | -
ATP:uridine 5'-phosphotransferase | ATP + Uridine <-> ADP + H+ + UMP | cytosol | 2.7.1.48 | 644042_._3_._peg_._1312 | -
ITP:uridine 5'-phosphotransferase | ITP + Uridine <-> H+ + IDP + UMP | cytosol | 2.7.1.48 | 644042_._3_._peg_._1312 | -
ITP:cytidine 5'-phosphotransferase | ITP + Cytidine <-> CMP + H+ + IDP | cytosol | 2.7.1.48 | 644042_._3_._peg_._1588 | -
(S)-Dihydroorotate amidohydrolase | H2O + S-Dihydroorotate <-> H+ + N-Carbamoyl-L-aspartate | cytosol | 3.5.2.3 | 644042_._3_._peg_._2187 | -
GTP:cytidine 5'-phosphotransferase | GTP + Cytidine <-> GDP + CMP + H+ | cytosol | 2.7.1.-, 2.7.1.48 | 644042_._3_._peg_._1312 | -
2',3'-Cyclic CMP 3'-nucleotidohydrolase | H2O + 2',3'-Cyclic CMP -> H+ + 3'-CMP | cytosol | 3.1.4.16 | 644042_._3_._peg_._2739 | -
5,6-Dihydrouracil:NAD+ oxidoreductase | NAD + Hydrouracil <-> NADH + H+ + Uracil | cytosol | 1.3.1.1 | 644042_._3_._peg_._1703 | -
uracil hydro-lyase (adding D-ribose 5-phosphate;pseudouridine-5'-phosphate-forming) | Uracil + ribose-5-phosphate -> H2O + Pseudouridine 5'-phosphate | cytosol | 3.2.-.-, 4.2.1.70 | 644042_._3_._peg_._1112 and 644042_._3_._peg_._1500 and 644042_._3_._peg_._1593 | -
UMP:diphosphate phospho-alpha-D-ribosyltransferase | Uracil + PRPP -> PPi + H+ + UMP | cytosol | 2.4.2.9 | (644042_._3_._peg_._1501 or 644042_._3_._peg_._2189) and 644042_._3_._peg_._1996 | -
2',3'-Cyclic UMP 3'-nucleotidohydrolase | H2O + 2',3'-Cyclic UMP -> H+ + 3'-UMP | cytosol | 3.1.4.16 | 644042_._3_._peg_._2739 | -
hydrogen-carbonate:L-glutamine amido-ligase (ADP-forming, carbamate-phosphorylating) | H2O + 2 ATP + L-Glutamine + H2CO3 -> 2 ADP + Phosphate + L-Glutamate + 2 H+ + Carbamoylphosphate | cytosol | 6.3.5.5 | (644042_._3_._peg_._1502 or 644042_._3_._peg_._2186 or 644042_._3_._peg_._422) and (644042_._3_._peg_._1503 or 644042_._3_._peg_._2185 or 644042_._3_._peg_._421) | -
Carbamoyl-phosphate:L-aspartate carbamoyltransferase | L-Aspartate + Carbamoylphosphate -> Phosphate + H+ + N-Carbamoyl-L-aspartate | cytosol | 2.1.3.2 | 644042_._3_._peg_._2188 | -
ATP:cytidine 5'-phosphotransferase | ATP + Cytidine <-> ADP + CMP + H+ | cytosol | 2.7.1.-, 2.7.1.213, 2.7.1.48 | 644042_._3_._peg_._1312 | -
Deoxycytidine aminohydrolase | H2O + H+ + Deoxycytidine -> NH3 + Deoxyuridine | cytosol | 3.5.4.14, 3.5.4.5 | 644042_._3_._peg_._1346 | -
Cytidine aminohydrolase | H2O + H+ + Cytidine -> NH3 + Uridine | cytosol | 3.5.4.5 | 644042_._3_._peg_._1346 | -
5,6-Dihydrothymine:NAD+ oxidoreductase | NAD + Dihydrothymine <-> NADH + H+ + Thymine | cytosol | 1.3.1.1 | 644042_._3_._peg_._1703 | -
ATP:UDP phosphotransferase | ATP + UDP <-> ADP + UTP | cytosol | 2.7.4.6 | 644042_._3_._peg_._219 | -
UTP:L-glutamine amido-ligase (ADP-forming) | H2O + ATP + L-Glutamine + UTP -> ADP + Phosphate + L-Glutamate + CTP + 2 H+ | cytosol | 6.3.4.2 | 644042_._3_._peg_._400 or 644042_._3_._peg_._640 | -
UTP:cytidine 5'-phosphotransferase | UTP + Cytidine <-> UDP + CMP + H+ | cytosol | 2.7.1.48 | 644042_._3_._peg_._1312 | -